One subsystem of AGORA2 Staphylococcus aureus M0877, a genome-scale metabolic model of Staphylococcus aureus M0877, version 2.01: 10 reactions and 8 genes.

1. NAD Kinase, EC 2.7.1.23
   ATP + Nicotinamide adenine dinucleotide -> ADP + proton + Nicotinamide adenine dinucleotide phosphate  (cytosol)
   Genes: B466_RS15120
   Rhea 18632; KEGG R00104; MetaNetX MNXR101882

2. NAD kinase (dTTP), EC 2.7.1.23
   dTTP + Nicotinamide adenine dinucleotide -> dTDP + proton + Nicotinamide adenine dinucleotide phosphate  (cytosol)
   Genes: B466_RS15120
   MetaNetX MNXR94325

3. Purine-Nucleoside Phosphorylase, EC 2.4.2.-, 2.4.2.1
   hydrogenphosphate + N-Ribosylnicotinamide <-> proton + Nicotinamide + alpha-D-Ribose 1-phosphate  (cytosol)
   Genes: B466_RS09255 or B466_RS05920
   KEGG R02294; MetaNetX MNXR103048

4. nicotinamidase, EC 3.5.1.19
   Water + Nicotinamide -> Nicotinate + Ammonium  (cytosol)
   Genes: B466_RS10225
   MetaNetX MNXR83458

5. NAPRTase, EC 2.4.2.11
   proton + Nicotinate + 5-Phospho-alpha-D-ribose 1-diphosphate -> Nicotinate D-ribonucleotide + Diphosphate  (cytosol)
   Genes: B466_RS10250
   MetaNetX MNXR101910

6. Nicotinate-Nucleotide Adenylyltransferase, EC 2.7.7.1, 2.7.7.18
   ATP + proton + Nicotinate D-ribonucleotide -> Deamino-NAD+ + Diphosphate  (cytosol)
   Genes: 1213730.3.1566_4.peg
   Rhea 22863; KEGG R03005; MetaNetX MNXR101978

7. NAD synthase (nh3), EC 6.3.1.5, 6.3.5.1
   ATP + Deamino-NAD+ + Ammonium -> AMP + proton + Nicotinamide adenine dinucleotide + Diphosphate  (cytosol)
   Genes: 1213730.3.1264.peg
   Rhea 21191; KEGG R00189; MetaNetX MNXR101897

8. Nicotinate-nucleotide dimethylbenzimidazole phosphoribosyltransferase, EC 2.4.2.21
   5,6-Dimethylbenzimidazole + Nicotinate D-ribonucleotide -> N1-(5-Phospho-alpha-D-ribosyl)-5,6-dimethylbenzimidazole + proton + Nicotinate  (cytosol)
   MetaNetX MNXR3837

9. nucleotide phosphatase, EC 2.4.2.1
   proton + Nicotinate + alpha-D-Ribose 1-phosphate <-> Nicotinate D-ribonucleoside + hydrogenphosphate  (cytosol)
   Genes: B466_RS05920 or B466_RS09255
   MetaNetX MNXR3856

10. Nicotinate D-Ribonucleotide Phosphohydrolase, EC 3.1.3.-, 3.1.3.5
   Water + Nicotinate D-ribonucleotide -> Nicotinate D-ribonucleoside + hydrogenphosphate  (cytosol)
   Genes: B466_RS06380
   Rhea 30938; KEGG R03346; MetaNetX MNXR102027

Genes: B466_RS15120, 1213730.3.1264.peg, B466_RS10250, B466_RS10225, 1213730.3.1566_4.peg, B466_RS05920, B466_RS09255, B466_RS06380

Subsystem: NAD metabolism